One subsystem of SRR9219833.asm1 (Gibbons-Lab/2021_microbiome_course_data), a genome-scale metabolic model of an organism or community that the file does not name: 98 reactions and 73 genes.
The model file names no subsystems; reactions are grouped by the subsystem or pathway that their identifiers have in BiGG, VMH, KEGG or MetaCyc, so a group may be only a fragment of its pathway.

- (S)-Propane-1,2-diol [extracellular space] <-> (S)-Propane-1,2-diol [cytosol]. S-Propane-1,2-diol facilitated transport, encoded by k141_43_36.
- H+ + L-Lactaldehyde + NADH <-> (S)-Propane-1,2-diol + NAD+ in the cytosol. Lacaldehyde reductase (S-propane-1,2-diol forming) (EC 1.1.1.77), encoded by k141_16_383 or k141_16_50 or k141_16_58 or k141_39_445.
- 2-dehydro-3-deoxy-D-arabinonate <-> Glycolaldehyde + Pyruvate in the cytosol. 2-dehydro-3-deoxy-D-arabinonate Aldolase, encoded by k141_38_21.
- 1,4-alpha-D-glucan -> Maltohexaose in the periplasm. Alpha-amylase (periplasm), encoded by k141_39_83.
- Arbutin 6-phosphate + H2O -> D-Glucose 6-phosphate + Hydroquinone in the cytosol. Arbutin 6-phosphate glucohydrolase (EC 3.2.1.86), encoded by k141_7_7.
- D-Glucose 1-phosphate <-> D-Glucose 6-phosphate in the cytosol. Phosphoglucomutase (EC 5.4.2.2, 5.4.2.5, 5.4.2.8), encoded by k141_27_36 or k141_38_3 or k141_39_402.
- N-acetylmuramate 6-phosphate + H2O -> N-Acetyl-D-glucosamine 6-phosphate + D-Lactate in the cytosol. N-acetylmuramate 6-phosphate hydrolase (EC 4.2.1.126), no gene assigned.
- N-Acetyl-D-glucosamine 6-phosphate + H2O -> Acetate + D-Glucosamine 6-phosphate in the cytosol. N-acetylglucosamine-6-phosphate deacetylase (EC 3.5.1.25), encoded by k141_12_27.
- D-Glucosamine 6-phosphate + H2O -> D-Fructose 6-phosphate + Ammonium in the cytosol. Glucosamine-6-phosphate deaminase (EC 3.5.99.6), encoded by k141_12_28.
- D-Fructose 6-phosphate + H2O -> D-Fructose + Phosphate in the cytosol. D-fructose 6-phosphate phosphatase, encoded by k141_16_499 or k141_30_21.
- ATP + D-Fructose -> ADP + D-Fructose 6-phosphate + H+ in the cytosol. Hexokinase (D-fructose:ATP) (EC 2.7.1.1, 2.7.1.4), encoded by k141_12_30 or k141_12_34 or k141_43_30.
- D-Mannose 6-phosphate <-> D-Fructose 6-phosphate in the cytosol. Mannose-6-phosphate isomerase (EC 5.3.1.8), encoded by k141_16_283 or k141_16_325.
- NAD+ + D-Sorbitol 6-phosphate <-> D-Fructose 6-phosphate + H+ + NADH in the cytosol. Sorbitol-6-phosphate dehydrogenase (EC 1.1.1.140), no gene assigned.
- D-Glucose <-> D-Fructose in the cytosol. Xylose isomerase (EC 5.3.1.5), encoded by k141_39_481.
- N-Acetyl-D-mannosamine 6-phosphate <-> N-Acetyl-D-glucosamine 6-phosphate in the cytosol. N-acetylmannosamine 6-phosphate epimerase (EC 5.1.3.9), no gene assigned.
- Adenosine + H2O -> Adenine + D-Ribose in the cytosol. Adenosine hydrolase (EC 3.2.2.1, 3.2.2.7, 3.2.2.8), encoded by k141_16_59.
- ATP + D-Ribose -> ADP + H+ + Alpha-D-Ribose 5-phosphate in the cytosol. Ribokinase (EC 2.7.1.15), encoded by k141_43_30.
- Alpha-D-Ribose 1-phosphate <-> Alpha-D-Ribose 5-phosphate in the cytosol. Phosphopentomutase (EC 5.4.2.2, 5.4.2.7), encoded by k141_38_3 or k141_39_402.
- H2O + Alpha-D-Ribose 5-phosphate -> Phosphate + D-Ribose in the cytosol. Ribose 5-phosphate phosphatase, encoded by k141_16_499 or k141_30_21.
- Methanol + NAD+ <-> Formaldehyde + H+ + NADH in the cytosol. Alcohol dehydrogenase (methanol) (EC 1.1.1.244), encoded by k141_16_383 or k141_16_50 or k141_39_445.
- D-Glyceraldehyde + H+ + NADH <-> Glycerol + NAD+ in the cytosol. Alcohol dehydrogenase (glycerol) (EC 1.1.1.21, 1.1.1.72), encoded by k141_16_383 or k141_16_58 or k141_39_358 or k141_39_445.
- Butanol + NAD+ <-> Butanal + H+ + NADH in the cytosol. Alcohol dehydrogenase (butanol) (EC 1.1.1.-), encoded by k141_39_358 or k141_39_445.
- Butanal + H2O + NAD+ -> Butyrate (n-C4:0) + 2 H+ + NADH in the cytosol. Aldehyde dehydrogenase (butanal, NAD), no gene assigned.
- H2O + NAD+ + Phenylacetaldehyde <-> 2 H+ + NADH + Phenylacetic acid in the cytosol. Aldehyde dehydrogenase (phenylacetaldehyde, NAD) (EC 1.2.1.39, 1.2.1.5), no gene assigned.
- N-Acetyl-D-mannosamine + ATP -> N-Acetyl-D-mannosamine 6-phosphate + ADP + H+ in the cytosol. N-acetyl-D-mannosamine kinase (EC 2.7.1.60), encoded by k141_12_34 or k141_39_474 or k141_39_491.
- L-Arabinose <-> L-Ribulose in the cytosol. L-arabinose isomerase (EC 5.3.1.4, 5.3.1.5), encoded by k141_43_97.
- ATP + L-Ribulose -> ADP + H+ + L-Ribulose 5-phosphate in the cytosol. L-ribulokinase (L-ribulose) (EC 2.7.1.16), encoded by k141_43_95.
- L-Ribulose 5-phosphate <-> D-Xylulose 5-phosphate in the cytosol. L-ribulose-phosphate 4-epimerase (EC 5.1.3.4), encoded by k141_16_459 or k141_43_96.
- L-ascorbate-6-phosphate + H2O -> 3-keto-L-gulonate-6-phosphate + H+ in the cytosol. L-ascorbate 6-phosphate lactonase (EC 3.1.1.-), no gene assigned.
- 3-keto-L-gulonate-6-phosphate + H+ -> CO2 + L-Xylulose 5-phosphate in the cytosol. 3-keto-L-gulonate 6-phosphate decarboxylase (EC 4.1.1.85), no gene assigned.
- L-Xylulose 5-phosphate -> L-Ribulose 5-phosphate in the cytosol. L-xylulose 5-phosphate 3-epimerase (EC 5.-.-.-, 5.1.3.22), no gene assigned.
- 6-Phospho-beta-D-glucosyl-(1,4)-D-glucose + H2O -> D-Glucose 6-phosphate + D-Glucose in the cytosol. 6-phospho-beta-glucosidase, encoded by k141_7_7.
- Cyclic diguanosine monophosphate + H2O -> 5-Phosphoguanylyl(3->5)guanosine + H+ in the cytosol. 3,5-cyclic-nucleotide phosphodiesterase, encoded by k141_16_114 or k141_39_444 or k141_41_44.
- Cytidine + H2O -> Cytosine + D-Ribose in the cytosol. Cytidine hydrolase (EC 3.2.2.3, 3.2.2.8), encoded by k141_16_59.
- Diacetylchitobiose-6-phosphate + H2O -> N-Acetyl-D-glucosamine 6-phosphate + N-Acetyl-D-glucosamine in the cytosol. Diacetylchitobiose-6-phosphate hydrolase, no gene assigned.
- 2-Dehydro-3-deoxy-D-gluconate + ATP -> 2-Dehydro-3-deoxy-D-gluconate 6-phosphate + ADP + H+ in the cytosol. 2-dehydro-3-deoxygluconokinase (EC 2.7.1.178, 2.7.1.45), encoded by k141_30_124.
- Dihydroxyacetone + Phosphoenolpyruvate -> Dihydroxyacetone phosphate + Pyruvate in the cytosol. Dihydroxyacetone phosphotransferase (EC 2.7.1.121), encoded by k141_39_200.
- L-Fuculose 1-phosphate <-> Dihydroxyacetone phosphate + L-Lactaldehyde in the cytosol. L-fuculose 1-phosphate aldolase (EC 4.1.2.17), encoded by k141_43_96.
- Glycerol 3-phosphate + NADP+ <-> Dihydroxyacetone phosphate + H+ + NADPH in the cytosol. Glycerol-3-phosphate dehydrogenase (NADP) (EC 1.1.1.94), encoded by k141_39_218.
- H+ + L-Lactaldehyde + NADPH -> (S)-Propane-1,2-diol + NADP+ in the cytosol. Lacaldehyde reductase (S-propane-1,2-diol forming), encoded by k141_16_383.
- 2,5-diketo-D-gluconate + H+ + NADPH -> 2-Dehydro-L-gulonate + NADP+ in the cytosol. 2,5-diketo-D-gluconate reductase, encoded by k141_39_258 or k141_41_46.
- 2-Dehydro-L-gulonate + H+ + NADH -> D-Gluconate + NAD+ in the cytosol. 2-Dehydro-L-gulonate reductase to gluconate (NADH), no gene assigned.
- D-Gluconate + NAD+ <-> 5-Dehydro-D-gluconate + H+ + NADH in the cytosol. 5-keto-D-gluconate 5-reductase, no gene assigned.
- 5-Dehydro-D-gluconate + H+ + NADH <-> L-Idonate + NAD+ in the cytosol. L-idonate 5-dehydrogenase (EC 1.1.1.264, 1.1.1.366), no gene assigned.
- ATP + D-Gluconate -> 6-Phospho-D-gluconate + ADP + H+ in the cytosol. Gluconokinase (EC 2.7.1.12), encoded by k141_39_233 or k141_43_95.
- 6-Phospho-D-gluconate + H2O -> D-Gluconate + Phosphate in the cytosol. Phosphogluconate phosphatase, encoded by k141_27_36.
- ATP + Deoxyribose -> 2-Deoxy-D-ribose 5-phosphate + ADP + H+ in the cytosol. Deoxyribokinase (EC 2.7.1.15), encoded by k141_43_30.
- 2-Deoxy-D-ribose 5-phosphate -> Acetaldehyde + Glyceraldehyde 3-phosphate in the cytosol. Deoxyribose-phosphate aldolase (EC 4.1.2.4), no gene assigned.
- D-Fructose 1-phosphate + H2O -> D-Fructose + Phosphate in the cytosol. D-fructose 1-phosphate phosphatase, encoded by k141_16_499 or k141_30_21.
- H2O + Sucrose 6-phosphate -> D-Fructose + D-Glucose 6-phosphate in the cytosol. Beta-fructofuranosidase (EC 3.2.1.26), encoded by k141_30_190.
- Glycerol 2-phosphate + H2O -> Glycerol + Phosphate in the periplasm. Glycerol 2-phosphate phosphatase (periplasmic) (EC 3.1.3.19), encoded by k141_27_29.
- H2O + Melibiose -> D-Galactose + D-Glucose in the cytosol. A-galactosidase (melibiose) (EC 3.2.1.22), encoded by k141_26_10 or k141_27_15 or k141_41_33.
- ATP + D-Galactose <-> ADP + Alpha-D-Galactose 1-phosphate + H+ in the cytosol. Galactokinase (EC 2.7.1.6), encoded by k141_38_44.
- Alpha-D-Galactose 1-phosphate + UDPglucose <-> D-Glucose 1-phosphate + UDPgalactose in the cytosol. UDPglucose--hexose-1-phosphate uridylyltransferase (EC 2.7.7.12), encoded by k141_38_45.
- Maltopentaose + Phosphate <-> D-Glucose 1-phosphate + Maltotetraose in the cytosol. Maltodextrin phosphorylase (maltopentaose) (EC 2.4.1.1), encoded by k141_39_44.
- Maltohexaose + Phosphate <-> D-Glucose 1-phosphate + Maltopentaose in the cytosol. Maltodextrin phosphorylase (maltohexaose) (EC 2.4.1.1), encoded by k141_39_44.
- Maltoheptaose + Phosphate <-> D-Glucose 1-phosphate + Maltohexaose in the cytosol. Maltodextrin phosphorylase (maltoheptaose) (EC 2.4.1.1), encoded by k141_39_44.
- Maltose + Maltohexaose -> D-Glucose + Maltoheptaose in the cytosol. Amylomaltase (maltohexaose) (EC 2.4.1.25), encoded by k141_27_14 or k141_39_349.
- H2O + Maltoheptaose -> D-Glucose + Maltohexaose in the cytosol. Maltodextrin glucosidase (maltoheptaose) (EC 3.2.1.20), encoded by k141_26_5 or k141_27_15 or k141_41_33.
- H2O + Maltohexaose -> D-Glucose + Maltopentaose in the cytosol. Maltodextrin glucosidase (maltohexaose) (EC 3.2.1.20), encoded by k141_26_5 or k141_27_15 or k141_41_33.
- Maltose + Maltopentaose -> D-Glucose + Maltohexaose in the cytosol. Amylomaltase (maltopentaose) (EC 2.4.1.25), encoded by k141_27_14 or k141_39_349.
- H2O + Maltopentaose -> D-Glucose + Maltotetraose in the cytosol. Maltodextrin glucosidase (maltopentaose) (EC 3.2.1.20, 3.2.1.74), encoded by k141_26_5 or k141_27_15 or k141_41_33.
- Maltose + Maltotetraose -> D-Glucose + Maltopentaose in the cytosol. Amylomaltase (maltotetraose) (EC 2.4.1.25), encoded by k141_27_14 or k141_39_349.
- H2O + Maltotetraose -> D-Glucose + Maltotriose in the cytosol. Maltodextrin glucosidase (maltotetraose), encoded by k141_26_5 or k141_27_15 or k141_41_33.
- Maltose + Maltotriose -> D-Glucose + Maltotetraose in the cytosol. Amylomaltase (maltotriose) (EC 2.4.1.25), encoded by k141_27_14 or k141_39_349.
- H2O + Maltotriose -> D-Glucose + Maltose in the cytosol. Maltodextrin glucosidase (maltotriose) (EC 3.2.1.20), encoded by k141_26_5 or k141_27_15 or k141_41_33.
- Trehalose <-> Maltose in the cytosol. Maltose trehalose isomerase (EC 5.4.99.16), encoded by k141_26_5 or k141_27_7 or k141_39_83.
- UDPglucose <-> UDPgalactose in the cytosol. UDPglucose 4-epimerase (EC 5.1.3.2), encoded by k141_39_434 or k141_43_12.
- Galactitol 1-phosphate + NAD+ <-> H+ + NADH + D-Tagatose 6-phosphate in the cytosol. Galactitol-1-phosphate dehydrogenase (EC 1.1.1.251), encoded by k141_16_383.
- (3S)-3-Hydroxyadipyl-CoA + NAD+ <-> H+ + NADH + 3-Oxoadipyl-CoA in the cytosol. 3-hydroxyadipyl-CoA dehydrogenase (NAD+) (EC 1.1.1.157, 1.1.1.35), encoded by k141_16_240.
- Hydroxypyruvate <-> 2-Hydroxy-3-oxopropanoate in the cytosol. Hydroxypyruvate isomerase (EC 5.3.1.22), no gene assigned.
- H+ + Hydroxypyruvate + NADH -> (R)-Glycerate + NAD+ in the cytosol. Hydroxypyruvate reductase (NADH) (EC 1.1.1.26, 1.1.1.29, 1.1.1.81), encoded by k141_30_140 or k141_30_145 or k141_39_346.
- H+ + Hydroxypyruvate + NADPH -> (R)-Glycerate + NADP+ in the cytosol. Hydroxypyruvate reductase (NADPH) (EC 1.1.1.79, 1.1.1.81), encoded by k141_30_140 or k141_39_346.
- H2O + Lactose -> D-Galactose + D-Glucose in the cytosol. B-galactosidase (EC 3.2.1.108, 3.2.1.23), encoded by k141_13_1 or k141_16_2 or k141_27_45 or k141_37_23 or k141_37_38.
- H2O + Lactose -> D-Galactose + D-Glucose in the periplasm. B-galactosidase (EC 3.2.1.108, 3.2.1.23), encoded by k141_37_34.
- D-Malate + NAD+ -> CO2 + NADH + Pyruvate in the cytosol. Malate decarboxylating oxidoreductase (decarboxylating) (EC 1.1.1.83), encoded by k141_38_53.
- FAD + Isovaleryl-CoA <-> 3-Methylbut-2-enoyl-CoA + FADH2 in the cytosol. 3-Methylbutanoyl-CoA:(acceptor) 2,3-oxidoreductase (EC 1.3.8.4, 1.3.8.7, 1.3.99.10), no gene assigned.
- 2-Methylcitrate -> Cis-2-Methylaconitate + H2O in the cytosol. 2-methylcitrate dehydratase (EC 4.2.1.79), no gene assigned.
- Cis-2-Methylaconitate + H2O <-> Methylisocitrate in the cytosol. 2-methylisocitrate dehydratase (EC 4.2.1.99), encoded by k141_30_81.
- H+ + (S)-Methylmalonyl-CoA -> CO2 + Propanoyl-CoA in the cytosol. Methylmalonyl-CoA decarboxylase (EC 4.1.1.41, 4.1.1.9), encoded by k141_39_289.
- Phosphate + Propanoyl-CoA -> CoA + Propanoyl phosphate in the cytosol. Phosphate acetyltransferase (EC 2.3.1.222, 2.3.1.8), encoded by k141_16_253.
- ADP + Propanoyl phosphate <-> ATP + Propionate (n-C3:0) in the cytosol. Propionate kinase (EC 2.7.2.15), encoded by k141_16_254.
- 2-Oxobutanoate + CoA -> Formate + Propanoyl-CoA in the cytosol. 2-Oxobutanoate formate lyase (EC 2.3.1.54), encoded by k141_30_17 or (k141_30_16 and k141_30_17).
- Formyl-CoA(4-) + Oxalate <-> Formate + Oxalyl-CoA in the cytosol. Formyl-CoA Transferase (EC 2.8.3.16), encoded by k141_43_71.
- H+ + Oxalyl-CoA -> CO2 + Formyl-CoA(4-) in the cytosol. Oxalyl-CoA decarboxylase (EC 4.1.1.8), encoded by k141_43_69.
- 2-Phosphoglycolate + H2O -> Glycolate + Phosphate in the cytosol. Phosphoglycolate phosphatase (EC 3.1.3.18), encoded by k141_16_499 or k141_27_36.
- D-Mannose 1-phosphate <-> D-Mannose 6-phosphate in the cytosol. Phosphomannomutase (EC 5.4.2.8), encoded by k141_16_283 or k141_38_3 or k141_39_402.
- H2O + D-Mannose 6-phosphate -> D-Mannose + Phosphate in the cytosol. Mannose 6-phosphate phosphatase, encoded by k141_30_21.
- ATP + D-Mannose -> ADP + H+ + D-Mannose 6-phosphate in the cytosol. Hexokinase (D-mannose:ATP) (EC 2.7.1.1, 2.7.1.7), encoded by k141_12_30.
- H+ + D-Lactaldehyde + NADPH -> (R)-Propane-1,2-diol + NADP+ in the cytosol. Propane-1,2-diol:NADP+ 1-oxidoreductase (EC 1.1.1), encoded by k141_16_383 or k141_41_46.
- H2O + Alpha-D-Ribose 5-phosphate -> Phosphate + D-Ribose in the periplasm. Ribose 5-phosphate phosphatase, encoded by k141_27_29.
- H2O + D-Ribulose 5-phosphate -> Phosphate + D-Ribulose in the cytosol. Ribulose-5-Phosphate Phosphatase, encoded by k141_16_499.
- H2O + Sucrose -> D-Fructose + D-Glucose in the cytosol. Sucrose hydrolyzing enzyme (EC 2.4.1.10, 2.4.1.4, 2.4.1.9, 3.2.1.10, 3.2.1.20, 3.2.1.26, 3.2.1.48), encoded by k141_26_5 or k141_30_190.
- 2-Oxoglutarate + O2 + Taurine -> Aminoacetaldehyde + CO2 + H+ + Sulfite + Succinate in the cytosol. Taurine dioxygenase (EC 1.14.11.17), no gene assigned.
- H2O + Alpha,alpha'-Trehalose 6-phosphate -> D-Glucose 6-phosphate + D-Glucose in the cytosol. Trehalose-6-phosphate hydrolase (EC 3.2.1.122, 3.2.1.93), encoded by k141_26_5.
- H2O + Uridine -> D-Ribose + Uracil in the cytosol. Uridine hydrolase (EC 3.2.2.3), encoded by k141_16_59.
- D-Xylose <-> D-Xylulose in the cytosol. Xylose isomerase (EC 5.3.1.5), encoded by k141_39_481.
- ATP + D-Xylulose -> ADP + H+ + D-Xylulose 5-phosphate in the cytosol. Xylulokinase (EC 2.7.1.17), encoded by k141_39_473 or k141_39_490 or k141_43_95.

Subsystem: Alternate Carbon Metabolism